Threonine and Lysine Metabolism in an organism or community that the file does not name
Subsystem of SRR9274798.asm1 (Gibbons-Lab/2021_microbiome_course_data), a genome-scale metabolic model of an organism or community that the file does not name. It holds 16 reactions and 20 genes.
The model file names no subsystems; reactions are grouped by the subsystem or pathway that their identifiers have in BiGG, VMH, KEGG or MetaCyc, so a group may be only a fragment of its pathway.

1. Aspartate kinase, EC 2.7.2.4
   L-Aspartate + ATP <-> 4-Phospho-L-aspartate + ADP  (cytosol)
   Genes: k141_23_28 or k141_62_43

2. Aspartate-semialdehyde dehydrogenase, EC 1.2.1.11
   L-Aspartate 4-semialdehyde + Nicotinamide adenine dinucleotide phosphate + Phosphate <-> 4-Phospho-L-aspartate + H+ + Nicotinamide adenine dinucleotide phosphate - reduced  (cytosol)
   Genes: k141_62_45

3. L-allo-threonine dehydrogenase, EC 1.1.1.381
   L-Allo-threonine + Nicotinamide adenine dinucleotide phosphate <-> L-2-Amino-3-oxobutanoate + H+ + Nicotinamide adenine dinucleotide phosphate - reduced  (cytosol)

4. Homoserine dehydrogenase (NADPH), EC 1.1.1.3
   L-Homoserine + Nicotinamide adenine dinucleotide phosphate <-> L-Aspartate 4-semialdehyde + H+ + Nicotinamide adenine dinucleotide phosphate - reduced  (cytosol)
   Genes: k141_62_43 or k141_75_47

5. Dihydrodipicolinate synthase
   L-Aspartate 4-semialdehyde + Pyruvate -> 2,3-Dihydrodipicolinate + 2 H2O + H+  (cytosol)
   Genes: k141_46_49 or k141_66_18

6. Dihydrodipicolinate reductase (NADPH), EC 1.3.1.26
   2,3-Dihydrodipicolinate + H+ + Nicotinamide adenine dinucleotide phosphate - reduced -> Nicotinamide adenine dinucleotide phosphate + 2,3,4,5-Tetrahydrodipicolinate  (cytosol)
   Genes: k141_66_19

7. Tetrahydrodipicolinate succinylase, EC 2.3.1.117
   H2O + Succinyl-CoA + 2,3,4,5-Tetrahydrodipicolinate -> Coenzyme A + N-Succinyl-2-L-amino-6-oxoheptanedioate  (cytosol)
   Genes: k141_21_112

8. Succinyldiaminopimelate transaminase, EC 2.6.1.17
   2-Oxoglutarate + N-Succinyl-LL-2,6-diaminoheptanedioate <-> L-Glutamate + N-Succinyl-2-L-amino-6-oxoheptanedioate  (cytosol)
   Genes: k141_18_5 or k141_40_34 or k141_47_28 or k141_74_53

9. Homoserine kinase, EC 2.7.1.39
   ATP + L-Homoserine -> ADP + H+ + O-Phospho-L-homoserine  (cytosol)
   Genes: k141_75_48

10. Threonine synthase, EC 4.2.3.1
   H2O + O-Phospho-L-homoserine -> Phosphate + L-Threonine  (cytosol)
   Genes: k141_74_26

11. Threonine aldolase, EC 4.1.2.48, 4.1.2.5
   L-Threonine -> Acetaldehyde + Glycine  (cytosol)
   Genes: k141_74_25 or k141_74_90

12. Succinyl-diaminopimelate desuccinylase, EC 3.5.1.18
   H2O + N-Succinyl-LL-2,6-diaminoheptanedioate -> LL-2,6-Diaminoheptanedioate + Succinate  (cytosol)
   Genes: k141_75_55

13. Diaminopimelate epimerase, EC 5.1.1.7
   LL-2,6-Diaminoheptanedioate <-> Meso-2,6-Diaminoheptanedioate  (cytosol)
   Genes: k141_26_41

14. Diaminopimelate decarboxylase, EC 4.1.1.20
   Meso-2,6-Diaminoheptanedioate + H+ -> CO2 + L-Lysine  (cytosol)
   Genes: k141_75_46

15. Lysine decarboxylase, EC 4.1.1.18
   H+ + L-Lysine -> 1,5-Diaminopentane + CO2  (cytosol)
   Genes: k141_48_101

16. L-allo-Threonine Aldolase
   L-Allo-threonine -> Acetaldehyde + Glycine  (cytosol)
   Genes: k141_74_25

Genes: k141_62_45, k141_23_28, k141_62_43, k141_75_46, k141_26_41, k141_66_19, k141_46_49, k141_66_18, k141_75_47, k141_75_48, k141_48_101, k141_75_55, k141_18_5, k141_40_34, k141_47_28, k141_74_53, k141_21_112, k141_74_25, k141_74_90, k141_74_26